Glycerophospholipid metabolism in Saccharomyces cerevisiae S288C (part 1 of 3)
Subsystem of Model Exported from COBRA Toolbox (hongzhonglu/yeast_GEM_multi_omics_analysis), a genome-scale metabolic model of Saccharomyces cerevisiae S288C. It holds 381 reactions and 28 genes.

reaction | equation | compartment | EC | gene rule | PMID
r_0368: ethanolamine kinase | ATP + ethanolamine → ADP + H+ + O-phosphoethanolamine | cytoplasm | - | EKI1 or CKI1 | -
r_0885: phosphoethanolamine cytidyltransferase | CTP + H+ + O-phosphoethanolamine → CDP-ethanolamine + diphosphate | cytoplasm | - | ECT1 | -
r_0490: glycerol-3-phosphate dehydrogenase (fad) | FAD + glycerol 3-phosphate + H+ → dihydroxyacetone phosphate + FADH2 | cytoplasm | - | GUT2 | -
r_0491: glycerol-3-phosphate dehydrogenase (NAD) | dihydroxyacetone phosphate + H+ + NADH → glycerol 3-phosphate + NAD | cytoplasm | - | GPD1 or GPD2 | -
r_2324: acyl dhap reductase (16:0), ER membrane | H+ + NADPH + acylglycerone phosphate (16:0) → NADP(+) + 1-acyl-sn-glycerol 3-phosphate (16:0) | cytoplasm | - | AYR1 | -
r_2325: acyl dhap reductase (16:1), ER membrane | H+ + NADPH + acylglycerone phosphate (16:1) → NADP(+) + 1-acyl-sn-glycerol 3-phosphate (16:1) | cytoplasm | - | AYR1 | -
r_2326: acyl dhap reductase (18:0), ER membrane | H+ + NADPH + acylglycerone phosphate (18:0) → NADP(+) + 1-acyl-sn-glycerol 3-phosphate (18:0) | cytoplasm | - | AYR1 | -
r_2327: acyl dhap reductase (18:1), ER membrane | H+ + NADPH + acylglycerone phosphate (18:1) → NADP(+) + 1-acyl-sn-glycerol 3-phosphate (18:1) | cytoplasm | - | AYR1 | -
r_2328: acyl dhap reductase (16:0), lipid particle | H+ + acylglycerone phosphate (16:0) + NADPH → 1-acyl-sn-glycerol 3-phosphate (16:0) + NADP(+) | cytoplasm | - | AYR1 | -
r_2329: acyl dhap reductase (16:1), lipid particle | H+ + acylglycerone phosphate (16:1) + NADPH → 1-acyl-sn-glycerol 3-phosphate (16:1) + NADP(+) | cytoplasm | - | AYR1 | -
r_2330: acyl dhap reductase (18:0), lipid particle | H+ + acylglycerone phosphate (18:0) + NADPH → 1-acyl-sn-glycerol 3-phosphate (18:0) + NADP(+) | cytoplasm | - | AYR1 | -
r_2331: acyl dhap reductase (18:1), lipid particle | H+ + acylglycerone phosphate (18:1) + NADPH → 1-acyl-sn-glycerol 3-phosphate (18:1) + NADP(+) | cytoplasm | - | AYR1 | -
r_2440: CDP-diacylglycerol synthase (1-16:0, 2-16:1), mitochondrial membrane | phosphatidate (1-16:0, 2-16:1) + CTP + H+ ⇌ diphosphate + CDP-diacylglycerol (1-16:0, 2-16:1) | cytoplasm | - | CDS1 | -
r_2536: phosphatidylglycerolphosphate synthase (1-16:0, 2-16:1), mitochondrial membrane | CDP-diacylglycerol (1-16:0, 2-16:1) + glycerol 3-phosphate → CMP + 3-(3-sn-phosphatidyl)-sn-glycerol 1-phosphate (1-16:0, 2-16:1) | cytoplasm | - | PGS1 | -
r_2548: CL synthase (1-16:0, 2-16:1, 3-16:0, 4-16:1), mitochondrial membrane | CDP-diacylglycerol (1-16:0, 2-16:1) + phosphatidylglycerol (1-16:0, 2-16:1) → 2 H+ + CMP + cardiolipin (1-16:0, 2-16:1, 3-16:0, 4-16:1) | cytoplasm | - | CRD1 | -
r_2549: CL synthase (1-16:0, 2-16:1, 3-16:1, 4-16:1), mitochondrial membrane | CDP-diacylglycerol (1-16:0, 2-16:1) + phosphatidylglycerol (1-16:1, 2-16:1) → 2 H+ + CMP + cardiolipin (1-16:0, 2-16:1, 3-16:1, 4-16:1) | cytoplasm | - | CRD1 | -
r_2716: MLCL (1-16:0, 2-16:1, 4-16:1):PC (1-16:0, 2-16:1) acyltransferase, mitochondrial membrane | monolysocardiolipin (1-16:0, 2-16:1, 4-16:1) + phosphatidylcholine (1-16:0, 2-16:1) ⇌ cardiolipin (1-16:0, 2-16:1, 3-16:1, 4-16:1) + 1-acylglycerophosphocholine (16:0) | cytoplasm | - | TAZ1 | -
r_2717: MLCL (1-16:0, 2-16:1, 4-16:1):PC (1-16:1, 2-16:1) acyltransferase, mitochondrial membrane | monolysocardiolipin (1-16:0, 2-16:1, 4-16:1) + phosphatidylcholine (1-16:1, 2-16:1) ⇌ cardiolipin (1-16:0, 2-16:1, 3-16:1, 4-16:1) + 1-acylglycerophosphocholine (16:1) | cytoplasm | - | TAZ1 | -
r_2718: MLCL (1-16:0, 2-16:1, 4-16:1):PC (1-18:0, 2-16:1) acyltransferase, mitochondrial membrane | monolysocardiolipin (1-16:0, 2-16:1, 4-16:1) + phosphatidylcholine (1-18:0, 2-16:1) ⇌ cardiolipin (1-16:0, 2-16:1, 3-16:1, 4-16:1) + 1-acylglycerophosphocholine (18:0) | cytoplasm | - | TAZ1 | -
r_2719: MLCL (1-16:0, 2-16:1, 4-16:1):PC (1-18:1, 2-16:1) acyltransferase, mitochondrial membrane | monolysocardiolipin (1-16:0, 2-16:1, 4-16:1) + phosphatidylcholine (1-18:1, 2-16:1) ⇌ cardiolipin (1-16:0, 2-16:1, 3-16:1, 4-16:1) + 1-acylglycerophosphocholine (18:1) | cytoplasm | - | TAZ1 | -
r_2623: MLCL (2-16:1, 3-16:0, 4-16:1):PC (1-18:1, 2-16:1) acyltransferase, mitochondrial membrane | monolysocardiolipin (2-16:1, 3-16:0, 4-16:1) + phosphatidylcholine (1-18:1, 2-16:1) ⇌ cardiolipin (1-16:1, 2-16:1, 3-16:0, 4-16:1) + 1-acylglycerophosphocholine (18:1) | cytoplasm | - | TAZ1 | -
r_2620: MLCL (2-16:1, 3-16:0, 4-16:1):PC (1-16:0, 2-16:1) acyltransferase, mitochondrial membrane | monolysocardiolipin (2-16:1, 3-16:0, 4-16:1) + phosphatidylcholine (1-16:0, 2-16:1) ⇌ cardiolipin (1-16:1, 2-16:1, 3-16:0, 4-16:1) + 1-acylglycerophosphocholine (16:0) | cytoplasm | - | TAZ1 | -
r_2621: MLCL (2-16:1, 3-16:0, 4-16:1):PC (1-16:1, 2-16:1) acyltransferase, mitochondrial membrane | monolysocardiolipin (2-16:1, 3-16:0, 4-16:1) + phosphatidylcholine (1-16:1, 2-16:1) ⇌ cardiolipin (1-16:1, 2-16:1, 3-16:0, 4-16:1) + 1-acylglycerophosphocholine (16:1) | cytoplasm | - | TAZ1 | -
r_2622: MLCL (2-16:1, 3-16:0, 4-16:1):PC (1-18:0, 2-16:1) acyltransferase, mitochondrial membrane | monolysocardiolipin (2-16:1, 3-16:0, 4-16:1) + phosphatidylcholine (1-18:0, 2-16:1) ⇌ cardiolipin (1-16:1, 2-16:1, 3-16:0, 4-16:1) + 1-acylglycerophosphocholine (18:0) | cytoplasm | - | TAZ1 | -
r_2626: MLCL (2-16:1, 3-16:0, 4-16:1):PC (1-18:0, 2-18:1) acyltransferase, mitochondrial membrane | monolysocardiolipin (2-16:1, 3-16:0, 4-16:1) + phosphatidylcholine (1-18:0, 2-18:1) ⇌ cardiolipin (1-18:1, 2-16:1, 3-16:0, 4-16:1) + 1-acylglycerophosphocholine (18:0) | cytoplasm | - | TAZ1 | -
r_2624: MLCL (2-16:1, 3-16:0, 4-16:1):PC (1-16:0, 2-18:1) acyltransferase, mitochondrial membrane | monolysocardiolipin (2-16:1, 3-16:0, 4-16:1) + phosphatidylcholine (1-16:0, 2-18:1) ⇌ cardiolipin (1-18:1, 2-16:1, 3-16:0, 4-16:1) + 1-acylglycerophosphocholine (16:0) | cytoplasm | - | TAZ1 | -
r_2625: MLCL (2-16:1, 3-16:0, 4-16:1):PC (1-16:1, 2-18:1) acyltransferase, mitochondrial membrane | monolysocardiolipin (2-16:1, 3-16:0, 4-16:1) + phosphatidylcholine (1-16:1, 2-18:1) ⇌ cardiolipin (1-18:1, 2-16:1, 3-16:0, 4-16:1) + 1-acylglycerophosphocholine (16:1) | cytoplasm | - | TAZ1 | -
r_2627: MLCL (2-16:1, 3-16:0, 4-16:1):PC (1-18:1, 2-18:1) acyltransferase, mitochondrial membrane | monolysocardiolipin (2-16:1, 3-16:0, 4-16:1) + phosphatidylcholine (1-18:1, 2-18:1) ⇌ cardiolipin (1-18:1, 2-16:1, 3-16:0, 4-16:1) + 1-acylglycerophosphocholine (18:1) | cytoplasm | - | TAZ1 | -
r_2631: MLCL (2-16:1, 3-16:1, 4-16:1):PC (1-18:1, 2-16:1) acyltransferase, mitochondrial membrane | monolysocardiolipin (2-16:1, 3-16:1, 4-16:1) + phosphatidylcholine (1-18:1, 2-16:1) ⇌ cardiolipin (1-16:1, 2-16:1, 3-16:1, 4-16:1) + 1-acylglycerophosphocholine (18:1) | cytoplasm | - | TAZ1 | -
r_2628: MLCL (2-16:1, 3-16:1, 4-16:1):PC (1-16:0, 2-16:1) acyltransferase, mitochondrial membrane | monolysocardiolipin (2-16:1, 3-16:1, 4-16:1) + phosphatidylcholine (1-16:0, 2-16:1) ⇌ cardiolipin (1-16:1, 2-16:1, 3-16:1, 4-16:1) + 1-acylglycerophosphocholine (16:0) | cytoplasm | - | TAZ1 | -
r_2629: MLCL (2-16:1, 3-16:1, 4-16:1):PC (1-16:1, 2-16:1) acyltransferase, mitochondrial membrane | monolysocardiolipin (2-16:1, 3-16:1, 4-16:1) + phosphatidylcholine (1-16:1, 2-16:1) ⇌ cardiolipin (1-16:1, 2-16:1, 3-16:1, 4-16:1) + 1-acylglycerophosphocholine (16:1) | cytoplasm | - | TAZ1 | -
r_2630: MLCL (2-16:1, 3-16:1, 4-16:1):PC (1-18:0, 2-16:1) acyltransferase, mitochondrial membrane | monolysocardiolipin (2-16:1, 3-16:1, 4-16:1) + phosphatidylcholine (1-18:0, 2-16:1) ⇌ cardiolipin (1-16:1, 2-16:1, 3-16:1, 4-16:1) + 1-acylglycerophosphocholine (18:0) | cytoplasm | - | TAZ1 | -
r_2732: MLCL (1-16:1, 2-16:1, 4-16:1):PC (1-16:0, 2-16:1) acyltransferase, mitochondrial membrane | monolysocardiolipin (1-16:1, 2-16:1, 4-16:1) + phosphatidylcholine (1-16:0, 2-16:1) ⇌ cardiolipin (1-16:1, 2-16:1, 3-16:1, 4-16:1) + 1-acylglycerophosphocholine (16:0) | cytoplasm | - | TAZ1 | -
r_2733: MLCL (1-16:1, 2-16:1, 4-16:1):PC (1-16:1, 2-16:1) acyltransferase, mitochondrial membrane | monolysocardiolipin (1-16:1, 2-16:1, 4-16:1) + phosphatidylcholine (1-16:1, 2-16:1) ⇌ cardiolipin (1-16:1, 2-16:1, 3-16:1, 4-16:1) + 1-acylglycerophosphocholine (16:1) | cytoplasm | - | TAZ1 | -
r_2734: MLCL (1-16:1, 2-16:1, 4-16:1):PC (1-18:0, 2-16:1) acyltransferase, mitochondrial membrane | monolysocardiolipin (1-16:1, 2-16:1, 4-16:1) + phosphatidylcholine (1-18:0, 2-16:1) ⇌ cardiolipin (1-16:1, 2-16:1, 3-16:1, 4-16:1) + 1-acylglycerophosphocholine (18:0) | cytoplasm | - | TAZ1 | -
r_2735: MLCL (1-16:1, 2-16:1, 4-16:1):PC (1-18:1, 2-16:1) acyltransferase, mitochondrial membrane | monolysocardiolipin (1-16:1, 2-16:1, 4-16:1) + phosphatidylcholine (1-18:1, 2-16:1) ⇌ cardiolipin (1-16:1, 2-16:1, 3-16:1, 4-16:1) + 1-acylglycerophosphocholine (18:1) | cytoplasm | - | TAZ1 | -
r_2635: MLCL (2-16:1, 3-16:1, 4-16:1):PC (1-18:1, 2-18:1) acyltransferase, mitochondrial membrane | monolysocardiolipin (2-16:1, 3-16:1, 4-16:1) + phosphatidylcholine (1-18:1, 2-18:1) ⇌ cardiolipin (1-18:1, 2-16:1, 3-16:1, 4-16:1) + 1-acylglycerophosphocholine (18:1) | cytoplasm | - | TAZ1 | -
r_2632: MLCL (2-16:1, 3-16:1, 4-16:1):PC (1-16:0, 2-18:1) acyltransferase, mitochondrial membrane | monolysocardiolipin (2-16:1, 3-16:1, 4-16:1) + phosphatidylcholine (1-16:0, 2-18:1) ⇌ cardiolipin (1-18:1, 2-16:1, 3-16:1, 4-16:1) + 1-acylglycerophosphocholine (16:0) | cytoplasm | - | TAZ1 | -
r_2633: MLCL (2-16:1, 3-16:1, 4-16:1):PC (1-16:1, 2-18:1) acyltransferase, mitochondrial membrane | monolysocardiolipin (2-16:1, 3-16:1, 4-16:1) + phosphatidylcholine (1-16:1, 2-18:1) ⇌ cardiolipin (1-18:1, 2-16:1, 3-16:1, 4-16:1) + 1-acylglycerophosphocholine (16:1) | cytoplasm | - | TAZ1 | -
r_2634: MLCL (2-16:1, 3-16:1, 4-16:1):PC (1-18:0, 2-18:1) acyltransferase, mitochondrial membrane | monolysocardiolipin (2-16:1, 3-16:1, 4-16:1) + phosphatidylcholine (1-18:0, 2-18:1) ⇌ cardiolipin (1-18:1, 2-16:1, 3-16:1, 4-16:1) + 1-acylglycerophosphocholine (18:0) | cytoplasm | - | TAZ1 | -
r_2764: MLCL (1-18:1, 2-16:1, 4-16:1):PC (1-16:0, 2-16:1) acyltransferase, mitochondrial membrane | monolysocardiolipin (1-18:1, 2-16:1, 4-16:1) + phosphatidylcholine (1-16:0, 2-16:1) ⇌ cardiolipin (1-18:1, 2-16:1, 3-16:1, 4-16:1) + 1-acylglycerophosphocholine (16:0) | cytoplasm | - | TAZ1 | -
r_2765: MLCL (1-18:1, 2-16:1, 4-16:1):PC (1-16:1, 2-16:1) acyltransferase, mitochondrial membrane | monolysocardiolipin (1-18:1, 2-16:1, 4-16:1) + phosphatidylcholine (1-16:1, 2-16:1) ⇌ cardiolipin (1-18:1, 2-16:1, 3-16:1, 4-16:1) + 1-acylglycerophosphocholine (16:1) | cytoplasm | - | TAZ1 | -
r_2766: MLCL (1-18:1, 2-16:1, 4-16:1):PC (1-18:0, 2-16:1) acyltransferase, mitochondrial membrane | monolysocardiolipin (1-18:1, 2-16:1, 4-16:1) + phosphatidylcholine (1-18:0, 2-16:1) ⇌ cardiolipin (1-18:1, 2-16:1, 3-16:1, 4-16:1) + 1-acylglycerophosphocholine (18:0) | cytoplasm | - | TAZ1 | -
r_2767: MLCL (1-18:1, 2-16:1, 4-16:1):PC (1-18:1, 2-16:1) acyltransferase, mitochondrial membrane | monolysocardiolipin (1-18:1, 2-16:1, 4-16:1) + phosphatidylcholine (1-18:1, 2-16:1) ⇌ cardiolipin (1-18:1, 2-16:1, 3-16:1, 4-16:1) + 1-acylglycerophosphocholine (18:1) | cytoplasm | - | TAZ1 | -
r_2639: MLCL (2-16:1, 3-18:0, 4-16:1):PC (1-18:1, 2-16:1) acyltransferase, mitochondrial membrane | monolysocardiolipin (2-16:1, 3-18:0, 4-16:1) + phosphatidylcholine (1-18:1, 2-16:1) ⇌ cardiolipin (1-16:1, 2-16:1, 3-18:0, 4-16:1) + 1-acylglycerophosphocholine (18:1) | cytoplasm | - | TAZ1 | -
r_2636: MLCL (2-16:1, 3-18:0, 4-16:1):PC (1-16:0, 2-16:1) acyltransferase, mitochondrial membrane | monolysocardiolipin (2-16:1, 3-18:0, 4-16:1) + phosphatidylcholine (1-16:0, 2-16:1) ⇌ cardiolipin (1-16:1, 2-16:1, 3-18:0, 4-16:1) + 1-acylglycerophosphocholine (16:0) | cytoplasm | - | TAZ1 | -
r_2637: MLCL (2-16:1, 3-18:0, 4-16:1):PC (1-16:1, 2-16:1) acyltransferase, mitochondrial membrane | monolysocardiolipin (2-16:1, 3-18:0, 4-16:1) + phosphatidylcholine (1-16:1, 2-16:1) ⇌ cardiolipin (1-16:1, 2-16:1, 3-18:0, 4-16:1) + 1-acylglycerophosphocholine (16:1) | cytoplasm | - | TAZ1 | -
r_2638: MLCL (2-16:1, 3-18:0, 4-16:1):PC (1-18:0, 2-16:1) acyltransferase, mitochondrial membrane | monolysocardiolipin (2-16:1, 3-18:0, 4-16:1) + phosphatidylcholine (1-18:0, 2-16:1) ⇌ cardiolipin (1-16:1, 2-16:1, 3-18:0, 4-16:1) + 1-acylglycerophosphocholine (18:0) | cytoplasm | - | TAZ1 | -
r_2642: MLCL (2-16:1, 3-18:0, 4-16:1):PC (1-18:0, 2-18:1) acyltransferase, mitochondrial membrane | monolysocardiolipin (2-16:1, 3-18:0, 4-16:1) + phosphatidylcholine (1-18:0, 2-18:1) ⇌ cardiolipin (1-18:1, 2-16:1, 3-18:0, 4-16:1) + 1-acylglycerophosphocholine (18:0) | cytoplasm | - | TAZ1 | -
r_2640: MLCL (2-16:1, 3-18:0, 4-16:1):PC (1-16:0, 2-18:1) acyltransferase, mitochondrial membrane | monolysocardiolipin (2-16:1, 3-18:0, 4-16:1) + phosphatidylcholine (1-16:0, 2-18:1) ⇌ cardiolipin (1-18:1, 2-16:1, 3-18:0, 4-16:1) + 1-acylglycerophosphocholine (16:0) | cytoplasm | - | TAZ1 | -
r_2641: MLCL (2-16:1, 3-18:0, 4-16:1):PC (1-16:1, 2-18:1) acyltransferase, mitochondrial membrane | monolysocardiolipin (2-16:1, 3-18:0, 4-16:1) + phosphatidylcholine (1-16:1, 2-18:1) ⇌ cardiolipin (1-18:1, 2-16:1, 3-18:0, 4-16:1) + 1-acylglycerophosphocholine (16:1) | cytoplasm | - | TAZ1 | -
r_2643: MLCL (2-16:1, 3-18:0, 4-16:1):PC (1-18:1, 2-18:1) acyltransferase, mitochondrial membrane | monolysocardiolipin (2-16:1, 3-18:0, 4-16:1) + phosphatidylcholine (1-18:1, 2-18:1) ⇌ cardiolipin (1-18:1, 2-16:1, 3-18:0, 4-16:1) + 1-acylglycerophosphocholine (18:1) | cytoplasm | - | TAZ1 | -
r_2647: MLCL (2-16:1, 3-18:1, 4-16:1):PC (1-18:1, 2-16:1) acyltransferase, mitochondrial membrane | monolysocardiolipin (2-16:1, 3-18:1, 4-16:1) + phosphatidylcholine (1-18:1, 2-16:1) ⇌ cardiolipin (1-16:1, 2-16:1, 3-18:1, 4-16:1) + 1-acylglycerophosphocholine (18:1) | cytoplasm | - | TAZ1 | -
r_2644: MLCL (2-16:1, 3-18:1, 4-16:1):PC (1-16:0, 2-16:1) acyltransferase, mitochondrial membrane | monolysocardiolipin (2-16:1, 3-18:1, 4-16:1) + phosphatidylcholine (1-16:0, 2-16:1) ⇌ cardiolipin (1-16:1, 2-16:1, 3-18:1, 4-16:1) + 1-acylglycerophosphocholine (16:0) | cytoplasm | - | TAZ1 | -
r_2645: MLCL (2-16:1, 3-18:1, 4-16:1):PC (1-16:1, 2-16:1) acyltransferase, mitochondrial membrane | monolysocardiolipin (2-16:1, 3-18:1, 4-16:1) + phosphatidylcholine (1-16:1, 2-16:1) ⇌ cardiolipin (1-16:1, 2-16:1, 3-18:1, 4-16:1) + 1-acylglycerophosphocholine (16:1) | cytoplasm | - | TAZ1 | -
r_2646: MLCL (2-16:1, 3-18:1, 4-16:1):PC (1-18:0, 2-16:1) acyltransferase, mitochondrial membrane | monolysocardiolipin (2-16:1, 3-18:1, 4-16:1) + phosphatidylcholine (1-18:0, 2-16:1) ⇌ cardiolipin (1-16:1, 2-16:1, 3-18:1, 4-16:1) + 1-acylglycerophosphocholine (18:0) | cytoplasm | - | TAZ1 | -
r_2736: MLCL (1-16:1, 2-16:1, 4-16:1):PC (1-16:0, 2-18:1) acyltransferase, mitochondrial membrane | monolysocardiolipin (1-16:1, 2-16:1, 4-16:1) + phosphatidylcholine (1-16:0, 2-18:1) ⇌ cardiolipin (1-16:1, 2-16:1, 3-18:1, 4-16:1) + 1-acylglycerophosphocholine (16:0) | cytoplasm | - | TAZ1 | -
r_2737: MLCL (1-16:1, 2-16:1, 4-16:1):PC (1-16:1, 2-18:1) acyltransferase, mitochondrial membrane | monolysocardiolipin (1-16:1, 2-16:1, 4-16:1) + phosphatidylcholine (1-16:1, 2-18:1) ⇌ cardiolipin (1-16:1, 2-16:1, 3-18:1, 4-16:1) + 1-acylglycerophosphocholine (16:1) | cytoplasm | - | TAZ1 | -
r_2738: MLCL (1-16:1, 2-16:1, 4-16:1):PC (1-18:0, 2-18:1) acyltransferase, mitochondrial membrane | monolysocardiolipin (1-16:1, 2-16:1, 4-16:1) + phosphatidylcholine (1-18:0, 2-18:1) ⇌ cardiolipin (1-16:1, 2-16:1, 3-18:1, 4-16:1) + 1-acylglycerophosphocholine (18:0) | cytoplasm | - | TAZ1 | -
r_2739: MLCL (1-16:1, 2-16:1, 4-16:1):PC (1-18:1, 2-18:1) acyltransferase, mitochondrial membrane | monolysocardiolipin (1-16:1, 2-16:1, 4-16:1) + phosphatidylcholine (1-18:1, 2-18:1) ⇌ cardiolipin (1-16:1, 2-16:1, 3-18:1, 4-16:1) + 1-acylglycerophosphocholine (18:1) | cytoplasm | - | TAZ1 | -
r_2651: MLCL (2-16:1, 3-18:1, 4-16:1):PC (1-18:1, 2-18:1) acyltransferase, mitochondrial membrane | monolysocardiolipin (2-16:1, 3-18:1, 4-16:1) + phosphatidylcholine (1-18:1, 2-18:1) ⇌ cardiolipin (1-18:1, 2-16:1, 3-18:1, 4-16:1) + 1-acylglycerophosphocholine (18:1) | cytoplasm | - | TAZ1 | -
r_2648: MLCL (2-16:1, 3-18:1, 4-16:1):PC (1-16:0, 2-18:1) acyltransferase, mitochondrial membrane | monolysocardiolipin (2-16:1, 3-18:1, 4-16:1) + phosphatidylcholine (1-16:0, 2-18:1) ⇌ cardiolipin (1-18:1, 2-16:1, 3-18:1, 4-16:1) + 1-acylglycerophosphocholine (16:0) | cytoplasm | - | TAZ1 | -
r_2649: MLCL (2-16:1, 3-18:1, 4-16:1):PC (1-16:1, 2-18:1) acyltransferase, mitochondrial membrane | monolysocardiolipin (2-16:1, 3-18:1, 4-16:1) + phosphatidylcholine (1-16:1, 2-18:1) ⇌ cardiolipin (1-18:1, 2-16:1, 3-18:1, 4-16:1) + 1-acylglycerophosphocholine (16:1) | cytoplasm | - | TAZ1 | -
r_2650: MLCL (2-16:1, 3-18:1, 4-16:1):PC (1-18:0, 2-18:1) acyltransferase, mitochondrial membrane | monolysocardiolipin (2-16:1, 3-18:1, 4-16:1) + phosphatidylcholine (1-18:0, 2-18:1) ⇌ cardiolipin (1-18:1, 2-16:1, 3-18:1, 4-16:1) + 1-acylglycerophosphocholine (18:0) | cytoplasm | - | TAZ1 | -
r_2768: MLCL (1-18:1, 2-16:1, 4-16:1):PC (1-16:0, 2-18:1) acyltransferase, mitochondrial membrane | monolysocardiolipin (1-18:1, 2-16:1, 4-16:1) + phosphatidylcholine (1-16:0, 2-18:1) ⇌ cardiolipin (1-18:1, 2-16:1, 3-18:1, 4-16:1) + 1-acylglycerophosphocholine (16:0) | cytoplasm | - | TAZ1 | -
r_2769: MLCL (1-18:1, 2-16:1, 4-16:1):PC (1-16:1, 2-18:1) acyltransferase, mitochondrial membrane | monolysocardiolipin (1-18:1, 2-16:1, 4-16:1) + phosphatidylcholine (1-16:1, 2-18:1) ⇌ cardiolipin (1-18:1, 2-16:1, 3-18:1, 4-16:1) + 1-acylglycerophosphocholine (16:1) | cytoplasm | - | TAZ1 | -
r_2770: MLCL (1-18:1, 2-16:1, 4-16:1):PC (1-18:0, 2-18:1) acyltransferase, mitochondrial membrane | monolysocardiolipin (1-18:1, 2-16:1, 4-16:1) + phosphatidylcholine (1-18:0, 2-18:1) ⇌ cardiolipin (1-18:1, 2-16:1, 3-18:1, 4-16:1) + 1-acylglycerophosphocholine (18:0) | cytoplasm | - | TAZ1 | -
r_2771: MLCL (1-18:1, 2-16:1, 4-16:1):PC (1-18:1, 2-18:1) acyltransferase, mitochondrial membrane | monolysocardiolipin (1-18:1, 2-16:1, 4-16:1) + phosphatidylcholine (1-18:1, 2-18:1) ⇌ cardiolipin (1-18:1, 2-16:1, 3-18:1, 4-16:1) + 1-acylglycerophosphocholine (18:1) | cytoplasm | - | TAZ1 | -
r_2655: MLCL (2-16:1, 3-16:0, 4-18:1):PC (1-18:1, 2-16:1) acyltransferase, mitochondrial membrane | monolysocardiolipin (2-16:1, 3-16:0, 4-18:1) + phosphatidylcholine (1-18:1, 2-16:1) ⇌ cardiolipin (1-16:1, 2-16:1, 3-16:0, 4-18:1) + 1-acylglycerophosphocholine (18:1) | cytoplasm | - | TAZ1 | -
r_2652: MLCL (2-16:1, 3-16:0, 4-18:1):PC (1-16:0, 2-16:1) acyltransferase, mitochondrial membrane | monolysocardiolipin (2-16:1, 3-16:0, 4-18:1) + phosphatidylcholine (1-16:0, 2-16:1) ⇌ cardiolipin (1-16:1, 2-16:1, 3-16:0, 4-18:1) + 1-acylglycerophosphocholine (16:0) | cytoplasm | - | TAZ1 | -
r_2653: MLCL (2-16:1, 3-16:0, 4-18:1):PC (1-16:1, 2-16:1) acyltransferase, mitochondrial membrane | monolysocardiolipin (2-16:1, 3-16:0, 4-18:1) + phosphatidylcholine (1-16:1, 2-16:1) ⇌ cardiolipin (1-16:1, 2-16:1, 3-16:0, 4-18:1) + 1-acylglycerophosphocholine (16:1) | cytoplasm | - | TAZ1 | -
r_2654: MLCL (2-16:1, 3-16:0, 4-18:1):PC (1-18:0, 2-16:1) acyltransferase, mitochondrial membrane | monolysocardiolipin (2-16:1, 3-16:0, 4-18:1) + phosphatidylcholine (1-18:0, 2-16:1) ⇌ cardiolipin (1-16:1, 2-16:1, 3-16:0, 4-18:1) + 1-acylglycerophosphocholine (18:0) | cytoplasm | - | TAZ1 | -
r_2658: MLCL (2-16:1, 3-16:0, 4-18:1):PC (1-18:0, 2-18:1) acyltransferase, mitochondrial membrane | monolysocardiolipin (2-16:1, 3-16:0, 4-18:1) + phosphatidylcholine (1-18:0, 2-18:1) ⇌ cardiolipin (1-18:1, 2-16:1, 3-16:0, 4-18:1) + 1-acylglycerophosphocholine (18:0) | cytoplasm | - | TAZ1 | -
r_2656: MLCL (2-16:1, 3-16:0, 4-18:1):PC (1-16:0, 2-18:1) acyltransferase, mitochondrial membrane | monolysocardiolipin (2-16:1, 3-16:0, 4-18:1) + phosphatidylcholine (1-16:0, 2-18:1) ⇌ cardiolipin (1-18:1, 2-16:1, 3-16:0, 4-18:1) + 1-acylglycerophosphocholine (16:0) | cytoplasm | - | TAZ1 | -
r_2657: MLCL (2-16:1, 3-16:0, 4-18:1):PC (1-16:1, 2-18:1) acyltransferase, mitochondrial membrane | monolysocardiolipin (2-16:1, 3-16:0, 4-18:1) + phosphatidylcholine (1-16:1, 2-18:1) ⇌ cardiolipin (1-18:1, 2-16:1, 3-16:0, 4-18:1) + 1-acylglycerophosphocholine (16:1) | cytoplasm | - | TAZ1 | -
r_2659: MLCL (2-16:1, 3-16:0, 4-18:1):PC (1-18:1, 2-18:1) acyltransferase, mitochondrial membrane | monolysocardiolipin (2-16:1, 3-16:0, 4-18:1) + phosphatidylcholine (1-18:1, 2-18:1) ⇌ cardiolipin (1-18:1, 2-16:1, 3-16:0, 4-18:1) + 1-acylglycerophosphocholine (18:1) | cytoplasm | - | TAZ1 | -
r_2663: MLCL (2-16:1, 3-16:1, 4-18:1):PC (1-18:1, 2-16:1) acyltransferase, mitochondrial membrane | monolysocardiolipin (2-16:1, 3-16:1, 4-18:1) + phosphatidylcholine (1-18:1, 2-16:1) ⇌ cardiolipin (1-16:1, 2-16:1, 3-16:1, 4-18:1) + 1-acylglycerophosphocholine (18:1) | cytoplasm | - | TAZ1 | -
r_2660: MLCL (2-16:1, 3-16:1, 4-18:1):PC (1-16:0, 2-16:1) acyltransferase, mitochondrial membrane | monolysocardiolipin (2-16:1, 3-16:1, 4-18:1) + phosphatidylcholine (1-16:0, 2-16:1) ⇌ cardiolipin (1-16:1, 2-16:1, 3-16:1, 4-18:1) + 1-acylglycerophosphocholine (16:0) | cytoplasm | - | TAZ1 | -
r_2661: MLCL (2-16:1, 3-16:1, 4-18:1):PC (1-16:1, 2-16:1) acyltransferase, mitochondrial membrane | monolysocardiolipin (2-16:1, 3-16:1, 4-18:1) + phosphatidylcholine (1-16:1, 2-16:1) ⇌ cardiolipin (1-16:1, 2-16:1, 3-16:1, 4-18:1) + 1-acylglycerophosphocholine (16:1) | cytoplasm | - | TAZ1 | -
r_2662: MLCL (2-16:1, 3-16:1, 4-18:1):PC (1-18:0, 2-16:1) acyltransferase, mitochondrial membrane | monolysocardiolipin (2-16:1, 3-16:1, 4-18:1) + phosphatidylcholine (1-18:0, 2-16:1) ⇌ cardiolipin (1-16:1, 2-16:1, 3-16:1, 4-18:1) + 1-acylglycerophosphocholine (18:0) | cytoplasm | - | TAZ1 | -
r_2740: MLCL (1-16:1, 2-16:1, 4-18:1):PC (1-16:0, 2-16:1) acyltransferase, mitochondrial membrane | monolysocardiolipin (1-16:1, 2-16:1, 4-18:1) + phosphatidylcholine (1-16:0, 2-16:1) ⇌ cardiolipin (1-16:1, 2-16:1, 3-16:1, 4-18:1) + 1-acylglycerophosphocholine (16:0) | cytoplasm | - | TAZ1 | -
r_2741: MLCL (1-16:1, 2-16:1, 4-18:1):PC (1-16:1, 2-16:1) acyltransferase, mitochondrial membrane | monolysocardiolipin (1-16:1, 2-16:1, 4-18:1) + phosphatidylcholine (1-16:1, 2-16:1) ⇌ cardiolipin (1-16:1, 2-16:1, 3-16:1, 4-18:1) + 1-acylglycerophosphocholine (16:1) | cytoplasm | - | TAZ1 | -
r_2742: MLCL (1-16:1, 2-16:1, 4-18:1):PC (1-18:0, 2-16:1) acyltransferase, mitochondrial membrane | monolysocardiolipin (1-16:1, 2-16:1, 4-18:1) + phosphatidylcholine (1-18:0, 2-16:1) ⇌ cardiolipin (1-16:1, 2-16:1, 3-16:1, 4-18:1) + 1-acylglycerophosphocholine (18:0) | cytoplasm | - | TAZ1 | -
r_2743: MLCL (1-16:1, 2-16:1, 4-18:1):PC (1-18:1, 2-16:1) acyltransferase, mitochondrial membrane | monolysocardiolipin (1-16:1, 2-16:1, 4-18:1) + phosphatidylcholine (1-18:1, 2-16:1) ⇌ cardiolipin (1-16:1, 2-16:1, 3-16:1, 4-18:1) + 1-acylglycerophosphocholine (18:1) | cytoplasm | - | TAZ1 | -
r_2667: MLCL (2-16:1, 3-16:1, 4-18:1):PC (1-18:1, 2-18:1) acyltransferase, mitochondrial membrane | monolysocardiolipin (2-16:1, 3-16:1, 4-18:1) + phosphatidylcholine (1-18:1, 2-18:1) ⇌ cardiolipin (1-18:1, 2-16:1, 3-16:1, 4-18:1) + 1-acylglycerophosphocholine (18:1) | cytoplasm | - | TAZ1 | -
r_2664: MLCL (2-16:1, 3-16:1, 4-18:1):PC (1-16:0, 2-18:1) acyltransferase, mitochondrial membrane | monolysocardiolipin (2-16:1, 3-16:1, 4-18:1) + phosphatidylcholine (1-16:0, 2-18:1) ⇌ cardiolipin (1-18:1, 2-16:1, 3-16:1, 4-18:1) + 1-acylglycerophosphocholine (16:0) | cytoplasm | - | TAZ1 | -
r_2665: MLCL (2-16:1, 3-16:1, 4-18:1):PC (1-16:1, 2-18:1) acyltransferase, mitochondrial membrane | monolysocardiolipin (2-16:1, 3-16:1, 4-18:1) + phosphatidylcholine (1-16:1, 2-18:1) ⇌ cardiolipin (1-18:1, 2-16:1, 3-16:1, 4-18:1) + 1-acylglycerophosphocholine (16:1) | cytoplasm | - | TAZ1 | -
r_2666: MLCL (2-16:1, 3-16:1, 4-18:1):PC (1-18:0, 2-18:1) acyltransferase, mitochondrial membrane | monolysocardiolipin (2-16:1, 3-16:1, 4-18:1) + phosphatidylcholine (1-18:0, 2-18:1) ⇌ cardiolipin (1-18:1, 2-16:1, 3-16:1, 4-18:1) + 1-acylglycerophosphocholine (18:0) | cytoplasm | - | TAZ1 | -
r_2772: MLCL (1-18:1, 2-16:1, 4-18:1):PC (1-16:0, 2-16:1) acyltransferase, mitochondrial membrane | monolysocardiolipin (1-18:1, 2-16:1, 4-18:1) + phosphatidylcholine (1-16:0, 2-16:1) ⇌ cardiolipin (1-18:1, 2-16:1, 3-16:1, 4-18:1) + 1-acylglycerophosphocholine (16:0) | cytoplasm | - | TAZ1 | -
r_2773: MLCL (1-18:1, 2-16:1, 4-18:1):PC (1-16:1, 2-16:1) acyltransferase, mitochondrial membrane | monolysocardiolipin (1-18:1, 2-16:1, 4-18:1) + phosphatidylcholine (1-16:1, 2-16:1) ⇌ cardiolipin (1-18:1, 2-16:1, 3-16:1, 4-18:1) + 1-acylglycerophosphocholine (16:1) | cytoplasm | - | TAZ1 | -
r_2774: MLCL (1-18:1, 2-16:1, 4-18:1):PC (1-18:0, 2-16:1) acyltransferase, mitochondrial membrane | monolysocardiolipin (1-18:1, 2-16:1, 4-18:1) + phosphatidylcholine (1-18:0, 2-16:1) ⇌ cardiolipin (1-18:1, 2-16:1, 3-16:1, 4-18:1) + 1-acylglycerophosphocholine (18:0) | cytoplasm | - | TAZ1 | -
r_2775: MLCL (1-18:1, 2-16:1, 4-18:1):PC (1-18:1, 2-16:1) acyltransferase, mitochondrial membrane | monolysocardiolipin (1-18:1, 2-16:1, 4-18:1) + phosphatidylcholine (1-18:1, 2-16:1) ⇌ cardiolipin (1-18:1, 2-16:1, 3-16:1, 4-18:1) + 1-acylglycerophosphocholine (18:1) | cytoplasm | - | TAZ1 | -
r_2671: MLCL (2-18:1, 3-16:0, 4-16:1):PC (1-18:1, 2-16:1) acyltransferase, mitochondrial membrane | monolysocardiolipin (2-18:1, 3-16:0, 4-16:1) + phosphatidylcholine (1-18:1, 2-16:1) ⇌ cardiolipin (1-16:1, 2-18:1, 3-16:0, 4-16:1) + 1-acylglycerophosphocholine (18:1) | cytoplasm | - | TAZ1 | -
r_2668: MLCL (2-18:1, 3-16:0, 4-16:1):PC (1-16:0, 2-16:1) acyltransferase, mitochondrial membrane | monolysocardiolipin (2-18:1, 3-16:0, 4-16:1) + phosphatidylcholine (1-16:0, 2-16:1) ⇌ cardiolipin (1-16:1, 2-18:1, 3-16:0, 4-16:1) + 1-acylglycerophosphocholine (16:0) | cytoplasm | - | TAZ1 | -
r_2669: MLCL (2-18:1, 3-16:0, 4-16:1):PC (1-16:1, 2-16:1) acyltransferase, mitochondrial membrane | monolysocardiolipin (2-18:1, 3-16:0, 4-16:1) + phosphatidylcholine (1-16:1, 2-16:1) ⇌ cardiolipin (1-16:1, 2-18:1, 3-16:0, 4-16:1) + 1-acylglycerophosphocholine (16:1) | cytoplasm | - | TAZ1 | -
r_2670: MLCL (2-18:1, 3-16:0, 4-16:1):PC (1-18:0, 2-16:1) acyltransferase, mitochondrial membrane | monolysocardiolipin (2-18:1, 3-16:0, 4-16:1) + phosphatidylcholine (1-18:0, 2-16:1) ⇌ cardiolipin (1-16:1, 2-18:1, 3-16:0, 4-16:1) + 1-acylglycerophosphocholine (18:0) | cytoplasm | - | TAZ1 | -
r_2674: MLCL (2-18:1, 3-16:0, 4-16:1):PC (1-18:0, 2-18:1) acyltransferase, mitochondrial membrane | monolysocardiolipin (2-18:1, 3-16:0, 4-16:1) + phosphatidylcholine (1-18:0, 2-18:1) ⇌ 1-acylglycerophosphocholine (18:0) + cardiolipin (1-18:1, 2-18:1, 3-16:0, 4-16:1) | cytoplasm | - | TAZ1 | -
r_2678: MLCL (2-18:1, 3-16:1, 4-16:1):PC (1-18:0, 2-16:1) acyltransferase, mitochondrial membrane | monolysocardiolipin (2-18:1, 3-16:1, 4-16:1) + phosphatidylcholine (1-18:0, 2-16:1) ⇌ cardiolipin (1-16:1, 2-18:1, 3-16:1, 4-16:1) + 1-acylglycerophosphocholine (18:0) | cytoplasm | - | TAZ1 | -
r_2676: MLCL (2-18:1, 3-16:1, 4-16:1):PC (1-16:0, 2-16:1) acyltransferase, mitochondrial membrane | monolysocardiolipin (2-18:1, 3-16:1, 4-16:1) + phosphatidylcholine (1-16:0, 2-16:1) ⇌ cardiolipin (1-16:1, 2-18:1, 3-16:1, 4-16:1) + 1-acylglycerophosphocholine (16:0) | cytoplasm | - | TAZ1 | -
r_2677: MLCL (2-18:1, 3-16:1, 4-16:1):PC (1-16:1, 2-16:1) acyltransferase, mitochondrial membrane | monolysocardiolipin (2-18:1, 3-16:1, 4-16:1) + phosphatidylcholine (1-16:1, 2-16:1) ⇌ cardiolipin (1-16:1, 2-18:1, 3-16:1, 4-16:1) + 1-acylglycerophosphocholine (16:1) | cytoplasm | - | TAZ1 | -
r_2679: MLCL (2-18:1, 3-16:1, 4-16:1):PC (1-18:1, 2-16:1) acyltransferase, mitochondrial membrane | monolysocardiolipin (2-18:1, 3-16:1, 4-16:1) + phosphatidylcholine (1-18:1, 2-16:1) ⇌ cardiolipin (1-16:1, 2-18:1, 3-16:1, 4-16:1) + 1-acylglycerophosphocholine (18:1) | cytoplasm | - | TAZ1 | -
r_2796: MLCL (1-16:1, 2-18:1, 4-16:1):PC (1-16:0, 2-16:1) acyltransferase, mitochondrial membrane | monolysocardiolipin (1-16:1, 2-18:1, 4-16:1) + phosphatidylcholine (1-16:0, 2-16:1) ⇌ cardiolipin (1-16:1, 2-18:1, 3-16:1, 4-16:1) + 1-acylglycerophosphocholine (16:0) | cytoplasm | - | TAZ1 | -
r_2797: MLCL (1-16:1, 2-18:1, 4-16:1):PC (1-16:1, 2-16:1) acyltransferase, mitochondrial membrane | monolysocardiolipin (1-16:1, 2-18:1, 4-16:1) + phosphatidylcholine (1-16:1, 2-16:1) ⇌ cardiolipin (1-16:1, 2-18:1, 3-16:1, 4-16:1) + 1-acylglycerophosphocholine (16:1) | cytoplasm | - | TAZ1 | -
r_2798: MLCL (1-16:1, 2-18:1, 4-16:1):PC (1-18:0, 2-16:1) acyltransferase, mitochondrial membrane | monolysocardiolipin (1-16:1, 2-18:1, 4-16:1) + phosphatidylcholine (1-18:0, 2-16:1) ⇌ cardiolipin (1-16:1, 2-18:1, 3-16:1, 4-16:1) + 1-acylglycerophosphocholine (18:0) | cytoplasm | - | TAZ1 | -
r_2799: MLCL (1-16:1, 2-18:1, 4-16:1):PC (1-18:1, 2-16:1) acyltransferase, mitochondrial membrane | monolysocardiolipin (1-16:1, 2-18:1, 4-16:1) + phosphatidylcholine (1-18:1, 2-16:1) ⇌ cardiolipin (1-16:1, 2-18:1, 3-16:1, 4-16:1) + 1-acylglycerophosphocholine (18:1) | cytoplasm | - | TAZ1 | -
r_2675: MLCL (2-18:1, 3-16:0, 4-16:1):PC (1-18:1, 2-18:1) acyltransferase, mitochondrial membrane | monolysocardiolipin (2-18:1, 3-16:0, 4-16:1) + phosphatidylcholine (1-18:1, 2-18:1) ⇌ 1-acylglycerophosphocholine (18:1) + cardiolipin (1-18:1, 2-18:1, 3-16:0, 4-16:1) | cytoplasm | - | TAZ1 | -
r_2683: MLCL (2-18:1, 3-16:1, 4-16:1):PC (1-18:1, 2-18:1) acyltransferase, mitochondrial membrane | monolysocardiolipin (2-18:1, 3-16:1, 4-16:1) + phosphatidylcholine (1-18:1, 2-18:1) ⇌ 1-acylglycerophosphocholine (18:1) + cardiolipin (1-18:1, 2-18:1, 3-16:1, 4-16:1) | cytoplasm | - | TAZ1 | -
r_2687: MLCL (2-18:1, 3-18:0, 4-16:1):PC (1-18:1, 2-16:1) acyltransferase, mitochondrial membrane | monolysocardiolipin (2-18:1, 3-18:0, 4-16:1) + phosphatidylcholine (1-18:1, 2-16:1) ⇌ cardiolipin (1-16:1, 2-18:1, 3-18:0, 4-16:1) + 1-acylglycerophosphocholine (18:1) | cytoplasm | - | TAZ1 | -
r_2684: MLCL (2-18:1, 3-18:0, 4-16:1):PC (1-16:0, 2-16:1) acyltransferase, mitochondrial membrane | monolysocardiolipin (2-18:1, 3-18:0, 4-16:1) + phosphatidylcholine (1-16:0, 2-16:1) ⇌ cardiolipin (1-16:1, 2-18:1, 3-18:0, 4-16:1) + 1-acylglycerophosphocholine (16:0) | cytoplasm | - | TAZ1 | -
r_2685: MLCL (2-18:1, 3-18:0, 4-16:1):PC (1-16:1, 2-16:1) acyltransferase, mitochondrial membrane | monolysocardiolipin (2-18:1, 3-18:0, 4-16:1) + phosphatidylcholine (1-16:1, 2-16:1) ⇌ cardiolipin (1-16:1, 2-18:1, 3-18:0, 4-16:1) + 1-acylglycerophosphocholine (16:1) | cytoplasm | - | TAZ1 | -
r_2686: MLCL (2-18:1, 3-18:0, 4-16:1):PC (1-18:0, 2-16:1) acyltransferase, mitochondrial membrane | monolysocardiolipin (2-18:1, 3-18:0, 4-16:1) + phosphatidylcholine (1-18:0, 2-16:1) ⇌ cardiolipin (1-16:1, 2-18:1, 3-18:0, 4-16:1) + 1-acylglycerophosphocholine (18:0) | cytoplasm | - | TAZ1 | -
r_2682: MLCL (2-18:1, 3-16:1, 4-16:1):PC (1-18:0, 2-18:1) acyltransferase, mitochondrial membrane | monolysocardiolipin (2-18:1, 3-16:1, 4-16:1) + phosphatidylcholine (1-18:0, 2-18:1) ⇌ 1-acylglycerophosphocholine (18:0) + cardiolipin (1-18:1, 2-18:1, 3-16:1, 4-16:1) | cytoplasm | - | TAZ1 | -
r_2690: MLCL (2-18:1, 3-18:0, 4-16:1):PC (1-18:0, 2-18:1) acyltransferase, mitochondrial membrane | monolysocardiolipin (2-18:1, 3-18:0, 4-16:1) + phosphatidylcholine (1-18:0, 2-18:1) ⇌ 1-acylglycerophosphocholine (18:0) + cardiolipin (1-18:1, 2-18:1, 3-18:0, 4-16:1) | cytoplasm | - | TAZ1 | -
r_2694: MLCL (2-18:1, 3-18:1, 4-16:1):PC (1-18:0, 2-16:1) acyltransferase, mitochondrial membrane | monolysocardiolipin (2-18:1, 3-18:1, 4-16:1) + phosphatidylcholine (1-18:0, 2-16:1) ⇌ cardiolipin (1-16:1, 2-18:1, 3-18:1, 4-16:1) + 1-acylglycerophosphocholine (18:0) | cytoplasm | - | TAZ1 | -
r_2692: MLCL (2-18:1, 3-18:1, 4-16:1):PC (1-16:0, 2-16:1) acyltransferase, mitochondrial membrane | monolysocardiolipin (2-18:1, 3-18:1, 4-16:1) + phosphatidylcholine (1-16:0, 2-16:1) ⇌ cardiolipin (1-16:1, 2-18:1, 3-18:1, 4-16:1) + 1-acylglycerophosphocholine (16:0) | cytoplasm | - | TAZ1 | -